ThreeSpcModel (martinv94/ConvHull): Reactions with no subsystem (part 1 of 2)
Organism: an organism or community that the file does not name
312 reactions.

reaction | equation | compartment | EC | gene rule | PMID
G6P DV::F6P DV | Glucose-6-Phosphate Desulfovibrio vulgaris <-> Fructose-6-Phosphate Desulfovibrio vulgaris | internal_Species | - | - | -
F6P DV::F16P DV | Adenosintriphosphate Desulfovibrio vulgaris + Fructose-6-Phosphate Desulfovibrio vulgaris -> Fructose-1,6-bisphosphate Desulfovibrio vulgaris | internal_Species | - | - | -
F16P DV::F6P DV | Fructose-1,6-bisphosphate Desulfovibrio vulgaris -> Fructose-6-Phosphate Desulfovibrio vulgaris | internal_Species | - | - | -
TDPGlcs_Synth_DV | 2 Adenosintriphosphate Desulfovibrio vulgaris + Fructose-6-Phosphate Desulfovibrio vulgaris + Nitrogen(NH4) Desulfovibrio vulgaris -> TDP glucosamine Desulfovibrio vulgaris | internal_Species | - | - | -
LPS_Synth_DV | 0.69118 C 14:0 Fatty acid Desulfovibrio vulgaris + 0.69118 CDP ethanolamine Desulfovibrio vulgaris + 0.69118 CMP KDO Desulfovibrio vulgaris + 0.69118 NDP Heptose Desulfovibrio vulgaris + 0.69118 OH myristic Acid Desulfovibrio vulgaris + 0.46176 TDP glucosamine Desulfovibrio vulgaris + 0.46176 UDP glucose Desulfovibrio vulgaris -> Lipopolysaccharids Desulfovibrio vulgaris | internal_Species | - | - | -
BM_Synth_DV | 0.03 DNA Desulfovibrio vulgaris + 0.015 Glycogen Desulfovibrio vulgaris + 0.015 Lipopolysaccharids Desulfovibrio vulgaris + 0.1 Lipids Desulfovibrio vulgaris + 0.015 Peptidoglykane Desulfovibrio vulgaris + 0.64 Proteins Desulfovibrio vulgaris + 0.185 RNA Desulfovibrio vulgaris -> Biomass Desulfovibrio vulgaris | internal_Species | - | - | -
BM_tot_Synth | 0.4 Biomass Desulfovibrio vulgaris + 0.3 Biomass Methanosarcina barkeri + 0.3 Biomass Methanococcus maripaludis -> Biomass_total | internal_Species | - | - | - Closed in the default model.
BM_DV | Biomass Desulfovibrio vulgaris -> Biomass_total | internal_Species | - | - | -
Transaldo_DV | Glyceraldehyde-3-phosphate Desulfovibrio vulgaris + Seduheptulose-7-Phosphate Desulfovibrio vulgaris <-> Erythrose-4-Phosphate Desulfovibrio vulgaris + Fructose-6-Phosphate Desulfovibrio vulgaris | internal_Species | - | - | -
Chor_Synth_DV | Adenosintriphosphate Desulfovibrio vulgaris + Erythrose-4-Phosphate Desulfovibrio vulgaris + NADPH Desulfovibrio vulgaris + 2 Phosphoenolpyruvate Desulfovibrio vulgaris -> Chorismat Desulfovibrio vulgaris | internal_Species | - | - | -
Phe_Synth_DV | Chorismat Desulfovibrio vulgaris + Glutamate Desulfovibrio vulgaris -> Carbon dioxide Desulfovibrio vulgaris + Phenylalanin Desulfovibrio vulgaris + alpha-Ketoglutarate(=Oxoglutarate) Desulfovibrio vulgaris | internal_Species | - | - | -
Arg_Synth_DV | 4 Adenosintriphosphate Desulfovibrio vulgaris + Acetyl Coenzyme-A Desulfovibrio vulgaris + Aspartate Desulfovibrio vulgaris + Carbon dioxide Desulfovibrio vulgaris + 2 Glutamate Desulfovibrio vulgaris + NADPH Desulfovibrio vulgaris + Nitrogen(NH4) Desulfovibrio vulgaris -> Acetate Desulfovibrio vulgaris + Arginin Desulfovibrio vulgaris + Fumarate Desulfovibrio vulgaris + alpha-Ketoglutarate(=Oxoglutarate) Desulfovibrio vulgaris | internal_Species | - | - | -
AcP DV::Ac DV | Acetyl-Phosphate Desulfovibrio vulgaris <-> Adenosintriphosphate Desulfovibrio vulgaris + Acetate Desulfovibrio vulgaris | internal_Species | - | - | -
Asn_Synth_DV | 2 Adenosintriphosphate Desulfovibrio vulgaris + Aspartate Desulfovibrio vulgaris + Nitrogen(NH4) Desulfovibrio vulgaris -> Asparagin Desulfovibrio vulgaris | internal_Species | - | - | -
Prot_Synth_DV | 39.9455 Adenosintriphosphate Desulfovibrio vulgaris + 0.88727 Alanin Desulfovibrio vulgaris + 0.51091 Arginin Desulfovibrio vulgaris + 0.41636 Asparagin Desulfovibrio vulgaris + 0.41636 Aspartate Desulfovibrio vulgaris + 0.15818 Cystein Desulfovibrio vulgaris + 0.45455 Glutamin Desulfovibrio vulgaris + 0.45455 Glutamate Desulfovibrio vulgaris + 1.0582 Glycin Desulfovibrio vulgaris + 0.16364 Histidin Desulfovibrio vulgaris + 0.50182 Isoleucin Desulfovibrio vulgaris + 0.77818 Leucin Desulfovibrio vulgaris + 0.59273 Lysin Desulfovibrio vulgaris + 0.26546 Methionin Desulfovibrio vulgaris + 0.32 Phenylalanin Desulfovibrio vulgaris + 0.38182 Prolin Desulfovibrio vulgaris + 0.37273 Serin Desulfovibrio vulgaris + 0.43818 Threonin Desulfovibrio vulgaris + 0.09818 Tryptophan Desulfovibrio vulgaris + 0.23818 Tyrosin Desulfovibrio vulgaris + 0.73091 Valin Desulfovibrio vulgaris -> Proteins Desulfovibrio vulgaris | internal_Species | - | - | -
Gln_Synth_DV | Adenosintriphosphate Desulfovibrio vulgaris + Glutamate Desulfovibrio vulgaris + Nitrogen(NH4) Desulfovibrio vulgaris -> Glutamin Desulfovibrio vulgaris | internal_Species | - | - | -
His_Synth_DV | Adenosintriphosphate Desulfovibrio vulgaris + Glutamin Desulfovibrio vulgaris + 5-Phosphoribosyl-1-Pyrophosphate Desulfovibrio vulgaris -> Histidin Desulfovibrio vulgaris + 2 NADH Desulfovibrio vulgaris + alpha-Ketoglutarate(=Oxoglutarate) Desulfovibrio vulgaris | internal_Species | - | - | -
DHAP DV::Glyc3P DV | Dihydroxyaceton-phosphate Desulfovibrio vulgaris + NADH Desulfovibrio vulgaris <-> Glycerol 3 Phosphate Desulfovibrio vulgaris | internal_Species | - | - | -
Lip_Synth_DV | 2.8352 Adenosintriphosphate Desulfovibrio vulgaris + 1.4176 Glycerol 3 Phosphate Desulfovibrio vulgaris + 1.4176 Serin Desulfovibrio vulgaris + 2.8352 av fatty acid Desulfovibrio vulgaris -> Lipids Desulfovibrio vulgaris | internal_Species | - | - | -
G3P DV::DPG DV | Glyceraldehyde-3-phosphate Desulfovibrio vulgaris <-> Diphosphoglycerate Desulfovibrio vulgaris + NADH Desulfovibrio vulgaris | internal_Species | - | - | -
DPG DV::3PG DV | Diphosphoglycerate Desulfovibrio vulgaris <-> 3-Phosphoglycerate Desulfovibrio vulgaris + Adenosintriphosphate Desulfovibrio vulgaris | internal_Species | - | - | -
Ser_Synth_DV | 3-Phosphoglycerate Desulfovibrio vulgaris + Glutamate Desulfovibrio vulgaris -> NADH Desulfovibrio vulgaris + Serin Desulfovibrio vulgaris + alpha-Ketoglutarate(=Oxoglutarate) Desulfovibrio vulgaris | internal_Species | - | - | -
TransHydro_DV | extraplasmatic protons Desulfovibrio vulgaris + NADH Desulfovibrio vulgaris -> NADPH Desulfovibrio vulgaris | internal_Species | - | - | -
Glu_synth_DV | NADPH Desulfovibrio vulgaris + Nitrogen(NH4) Desulfovibrio vulgaris + alpha-Ketoglutarate(=Oxoglutarate) Desulfovibrio vulgaris -> Glutamate Desulfovibrio vulgaris | internal_Species | - | - | -
Ala_Synth_DV | Glutamate Desulfovibrio vulgaris + Pyruvate Desulfovibrio vulgaris -> Alanin Desulfovibrio vulgaris + alpha-Ketoglutarate(=Oxoglutarate) Desulfovibrio vulgaris | internal_Species | - | - | -
PepGly_Synth_DV | 5.52 Adenosintriphosphate Desulfovibrio vulgaris + 2.208 Alanin Desulfovibrio vulgaris + 1.104 Glutamate Desulfovibrio vulgaris + 1.104 UDP acetylglucosamine Desulfovibrio vulgaris + 1.104 UDP N acetylmuramic acid Desulfovibrio vulgaris + 1.104 Diaminopimelate Desulfovibrio vulgaris -> Peptidoglykane Desulfovibrio vulgaris | internal_Species | - | - | -
ICit DV::alKG DV | Iso-Citrate Desulfovibrio vulgaris <-> Carbon dioxide Desulfovibrio vulgaris + NADPH Desulfovibrio vulgaris + alpha-Ketoglutarate(=Oxoglutarate) Desulfovibrio vulgaris | internal_Species | - | - | -
rATP_Synth_DV | 5 Adenosintriphosphate Desulfovibrio vulgaris + 2 Aspartate Desulfovibrio vulgaris + Carbon dioxide Desulfovibrio vulgaris + 2 Glutamin Desulfovibrio vulgaris + Glycin Desulfovibrio vulgaris + 2 5 10 Methylen-Tetrahydrofolat Desulfovibrio vulgaris + 5-Phosphoribosyl-1-Pyrophosphate Desulfovibrio vulgaris -> 2 Fumarate Desulfovibrio vulgaris + 2 Glutamate Desulfovibrio vulgaris + NADPH Desulfovibrio vulgaris + ATP for RNA Synth Desulfovibrio vulgaris | internal_Species | - | - | -
Fum DV::Mal DV | Fumarate Desulfovibrio vulgaris <-> Malate Desulfovibrio vulgaris | internal_Species | - | - | -
Mal DV::Pyr DV | Malate Desulfovibrio vulgaris <-> Carbon dioxide Desulfovibrio vulgaris + NADPH Desulfovibrio vulgaris + Pyruvate Desulfovibrio vulgaris | internal_Species | - | - | -
rGTP_Synth_DV | 6 Adenosintriphosphate Desulfovibrio vulgaris + Aspartate Desulfovibrio vulgaris + Carbon dioxide Desulfovibrio vulgaris + 3 Glutamin Desulfovibrio vulgaris + Glycin Desulfovibrio vulgaris + 2 5 10 Methylen-Tetrahydrofolat Desulfovibrio vulgaris + 5-Phosphoribosyl-1-Pyrophosphate Desulfovibrio vulgaris -> 2 Fumarate Desulfovibrio vulgaris + 3 Glutamate Desulfovibrio vulgaris + NADH Desulfovibrio vulgaris + NADPH Desulfovibrio vulgaris + GTP for RNA Synth Desulfovibrio vulgaris | internal_Species | - | - | -
Fum DV::Succ DV | Fumarate Desulfovibrio vulgaris + Ubichinon red Desulfovibrio vulgaris -> Succinate Desulfovibrio vulgaris | internal_Species | - | - | -
Succ DV::Fum DV | Succinate Desulfovibrio vulgaris -> Fumarate Desulfovibrio vulgaris + Ubichinon red Desulfovibrio vulgaris | internal_Species | - | - | -
SuccCoA DV::Succ DV | Succinyl-Coenzyme-A Desulfovibrio vulgaris <-> Adenosintriphosphate Desulfovibrio vulgaris + Succinate Desulfovibrio vulgaris | internal_Species | - | - | -
Met_Synth_DV | Adenosintriphosphate Desulfovibrio vulgaris + Aspartate Desulfovibrio vulgaris + Cystein Desulfovibrio vulgaris + 5 10 Methylen-Tetrahydrofolat Desulfovibrio vulgaris + 2 NADPH Desulfovibrio vulgaris + Succinyl-Coenzyme-A Desulfovibrio vulgaris -> Methionin Desulfovibrio vulgaris + Nitrogen(NH4) Desulfovibrio vulgaris + Pyruvate Desulfovibrio vulgaris + Succinate Desulfovibrio vulgaris | internal_Species | - | - | -
CDPEth_Synth_DV | 3-Phosphoglycerate Desulfovibrio vulgaris + 3 Adenosintriphosphate Desulfovibrio vulgaris + NADPH Desulfovibrio vulgaris + Nitrogen(NH4) Desulfovibrio vulgaris -> CDP ethanolamine Desulfovibrio vulgaris + NADH Desulfovibrio vulgaris | internal_Species | - | - | -
NADH DV::Fd red DV | NADH Desulfovibrio vulgaris <-> 0.5 Ferredoxin red Desulfovibrio vulgaris + 0.5 Thiol-Disulfide-Elektronendor Desulfovibrio vulgaris | internal_Species | - | - | -
AcCoA DV::Adh DV | Acetyl Coenzyme-A Desulfovibrio vulgaris + Ferredoxin red Desulfovibrio vulgaris -> Acetaldehyde Desulfovibrio vulgaris | internal_Species | - | - | -
Ac DV::Adh DV | Acetaldehyde Desulfovibrio vulgaris -> Acetate Desulfovibrio vulgaris + Ferredoxin red Desulfovibrio vulgaris | internal_Species | - | - | -
Ac DV::Ac EX | Acetate Desulfovibrio vulgaris <-> Acetate_exchange | internal_Species | - | - | -
Ac EX::Ac MB | Acetate_exchange -> Acetate Methanosarcina barkeri | internal_Species | - | - | -
Ac MB::Ac P MB | Adenosintriphosphate Methanosarcina barkeri + Acetate Methanosarcina barkeri <-> Acetyl-Phosphate Methanosarcina barkeri | internal_Species | - | - | -
Ac P MB::AcCoA MB | Acetyl-Phosphate Methanosarcina barkeri <-> Acetyl CoA Methanosarcina barkeri | internal_Species | - | - | -
Arg_Synth_MB | 4 Adenosintriphosphate Methanosarcina barkeri + Acetyl CoA Methanosarcina barkeri + Aspartate Methanosarcina barkeri + Carbon dioxide Methanosarcina barkeri + 2 Glutamate Methanosarcina barkeri + NADPH Methanosarcina barkeri + Nitrogen(NH4) Methanosarcina barkeri -> Acetate Methanosarcina barkeri + Arginin Methanosarcina barkeri + alpha-Ketoglutarate(=Oxoglutarate) Methanosarcina barkeri | internal_Species | - | - | -
Prot_Synth_MB | 39.9455 Adenosintriphosphate Methanosarcina barkeri + 0.88727 Alanin Methanosarcina barkeri + 0.51091 Arginin Methanosarcina barkeri + 0.41636 Asparagin Methanosarcina barkeri + 0.41636 Aspartate Methanosarcina barkeri + 0.15818 Cystein Methanosarcina barkeri + 0.45455 Glutamin Methanosarcina barkeri + 0.45455 Glutamate Methanosarcina barkeri + 1.0582 Glycin Methanosarcina barkeri + 0.16364 Histidin Methanosarcina barkeri + 0.50182 Isoleucin Methanosarcina barkeri + 0.77818 Leucin Methanosarcina barkeri + 0.59273 Lysin Methanosarcina barkeri + 0.26546 Methionin Methanosarcina barkeri + 0.32 Phenylalanin Methanosarcina barkeri + 0.38182 Prolin Methanosarcina barkeri + 0.37273 Serin Methanosarcina barkeri + 0.43818 Threonin Methanosarcina barkeri + 0.09818 Tryptophan Methanosarcina barkeri + 0.23818 Tyrosin Methanosarcina barkeri + 0.73091 Valin Methanosarcina barkeri -> Protein Methanosarcina barkeri | internal_Species | - | - | -
BM_Synth_MB | 0.03 DNA Methanosarcina barkeri + 0.015 Glycogen Methanosarcina barkeri + 0.015 Lipopolysacharide Methanosarcina barkeri + 0.1 Lipids Methanosarcina barkeri + 0.015 Peptidoglukan Methanosarcina barkeri + 0.64 Protein Methanosarcina barkeri + 0.185 RNA Methanosarcina barkeri -> Biomass Methanosarcina barkeri | internal_Species | - | - | -
BM_MB | Biomass Methanosarcina barkeri -> Biomass_total | internal_Species | - | - | -
Glu_synth_MB | NADPH Methanosarcina barkeri + Nitrogen(NH4) Methanosarcina barkeri + alpha-Ketoglutarate(=Oxoglutarate) Methanosarcina barkeri -> Glutamate Methanosarcina barkeri | internal_Species | - | - | -
Ala_Synth_MB | Glutamate Methanosarcina barkeri + Pyruvate Methanosarcina barkeri -> Alanin Methanosarcina barkeri + alpha-Ketoglutarate(=Oxoglutarate) Methanosarcina barkeri | internal_Species | - | - | -
PepGly_Synth_MB | 5.52 Adenosintriphosphate Methanosarcina barkeri + 2.208 Alanin Methanosarcina barkeri + 1.104 Glutamate Methanosarcina barkeri + 1.104 UDP acetylglucosamine Methanosarcina barkeri + 1.104 UDP N acetylmuramic acid Methanosarcina barkeri + 1.104 Diaminopimelate Methanosarcina barkeri -> Peptidoglukan Methanosarcina barkeri | internal_Species | - | - | -
ICit MB::alKG MB | Iso-Citrate Methanosarcina barkeri <-> Carbon dioxide Methanosarcina barkeri + NADPH Methanosarcina barkeri + alpha-Ketoglutarate(=Oxoglutarate) Methanosarcina barkeri | internal_Species | - | - | -
rATP_Synth_MB | 5 Adenosintriphosphate Methanosarcina barkeri + 2 Aspartate Methanosarcina barkeri + Carbon dioxide Methanosarcina barkeri + 2 Glutamin Methanosarcina barkeri + Glycin Methanosarcina barkeri + 2 5 10 Methylen-Tetrahydrofolat Methanosarcina barkeri + 5-Phosphoribosyl-1-Pyrophosphate Methanosarcina barkeri -> 2 Glutamate Methanosarcina barkeri + NADPH Methanosarcina barkeri + ATP for RNA Synth Methanosarcina barkeri | internal_Species | - | - | -
Asp_synth_MB | Glutamate Methanosarcina barkeri + Oxalacetate Methanosarcina barkeri -> Aspartate Methanosarcina barkeri + alpha-Ketoglutarate(=Oxoglutarate) Methanosarcina barkeri | internal_Species | - | - | -
Asn_Synth_MB | 2 Adenosintriphosphate Methanosarcina barkeri + Aspartate Methanosarcina barkeri + Nitrogen(NH4) Methanosarcina barkeri -> Asparagin Methanosarcina barkeri | internal_Species | - | - | -
Met_Synth_MB | Adenosintriphosphate Methanosarcina barkeri + Aspartate Methanosarcina barkeri + Cystein Methanosarcina barkeri + 5 10 Methylen-Tetrahydrofolat Methanosarcina barkeri + 2 NADPH Methanosarcina barkeri -> Methionin Methanosarcina barkeri + Nitrogen(NH4) Methanosarcina barkeri + Pyruvate Methanosarcina barkeri | internal_Species | - | - | -
Gln_Synth_MB | Adenosintriphosphate Methanosarcina barkeri + Glutamate Methanosarcina barkeri + Nitrogen(NH4) Methanosarcina barkeri -> Glutamin Methanosarcina barkeri | internal_Species | - | - | -
His_Synth_MB | Adenosintriphosphate Methanosarcina barkeri + Glutamin Methanosarcina barkeri + 5-Phosphoribosyl-1-Pyrophosphate Methanosarcina barkeri -> Histidin Methanosarcina barkeri + 2 NADH Methanosarcina barkeri + alpha-Ketoglutarate(=Oxoglutarate) Methanosarcina barkeri | internal_Species | - | - | -
DHAP MB::Glyc3P MB | Dihydroxyaceton-phosphate Methanosarcina barkeri + NADH Methanosarcina barkeri <-> Glycerol 3 phosphate Methanosarcina barkeri | internal_Species | - | - | -
Lip_Synth_MB | 2.8352 Adenosintriphosphate Methanosarcina barkeri + 1.4176 Glycerol 3 phosphate Methanosarcina barkeri + 1.4176 Serin Methanosarcina barkeri + 2.8352 av fatty acid Methanosarcina barkeri -> Lipids Methanosarcina barkeri | internal_Species | - | - | -
G3P MB::DPG MB:G3P MB | Diphosphoglycerate Methanosarcina barkeri + NADH Methanosarcina barkeri <-> Glyceraldehyde-3-phosphate Methanosarcina barkeri | internal_Species | - | - | -
G3P MB::DHAP MB | Glyceraldehyde-3-phosphate Methanosarcina barkeri <-> Dihydroxyaceton-phosphate Methanosarcina barkeri | internal_Species | - | - | -
T3P MB::F16P MB | Dihydroxyaceton-phosphate Methanosarcina barkeri + Glyceraldehyde-3-phosphate Methanosarcina barkeri <-> Fructose-1,6-bisphosphate Methanosarcina barkeri | internal_Species | - | - | -
Chor_Synth_MB | 2 Adenosintriphosphate Methanosarcina barkeri + Aspartate Methanosarcina barkeri + Fructose-1,6-bisphosphate Methanosarcina barkeri + 2 NADPH Methanosarcina barkeri + Phosphoenolpyruvate Methanosarcina barkeri -> Chorismat Methanosarcina barkeri + Dihydroxyaceton-phosphate Methanosarcina barkeri | internal_Species | - | - | -
Phe_Synth_MB | Chorismat Methanosarcina barkeri + Glutamate Methanosarcina barkeri -> Carbon dioxide Methanosarcina barkeri + Phenylalanin Methanosarcina barkeri + alpha-Ketoglutarate(=Oxoglutarate) Methanosarcina barkeri | internal_Species | - | - | -
rGTP_Synth_MB | 6 Adenosintriphosphate Methanosarcina barkeri + Aspartate Methanosarcina barkeri + Carbon dioxide Methanosarcina barkeri + 3 Glutamin Methanosarcina barkeri + Glycin Methanosarcina barkeri + 2 5 10 Methylen-Tetrahydrofolat Methanosarcina barkeri + 5-Phosphoribosyl-1-Pyrophosphate Methanosarcina barkeri -> 3 Glutamate Methanosarcina barkeri + NADH Methanosarcina barkeri + NADPH Methanosarcina barkeri + GTP for RNA Synth Methanosarcina barkeri | internal_Species | - | - | -
Ile_Synth_MB | Glutamate Methanosarcina barkeri + NADPH Methanosarcina barkeri + Pyruvate Methanosarcina barkeri + Threonin Methanosarcina barkeri -> Carbon dioxide Methanosarcina barkeri + Isoleucin Methanosarcina barkeri + Nitrogen(NH4) Methanosarcina barkeri + alpha-Ketoglutarate(=Oxoglutarate) Methanosarcina barkeri | internal_Species | - | - | -
AcCoA MB::Pyr MB | Acetyl CoA Methanosarcina barkeri + Carbon dioxide Methanosarcina barkeri + 2 Hydrogen Methanosarcina barkeri -> NADH Methanosarcina barkeri + Pyruvate Methanosarcina barkeri | internal_Species | - | - | -
NADHDehydro_MB | NADH Methanosarcina barkeri <-> 2 Hydrogen Methanosarcina barkeri | internal_Species | - | - | -
CH2H4MPT MB::CH3H4MPT MB | 5,10methylenetetrahydrosarcinapterin Methanosarcina barkeri + Hydrogen Methanosarcina barkeri <-> 5-methyl-tetrahydrosarcinapterin Methanosarcina barkeri | internal_Species | - | - | -
CH3-H4-MPT MB::MeCoM MB | 5-methyl-tetrahydrosarcinapterin Methanosarcina barkeri <-> Methyl-CoM Methanosarcina barkeri + 2 Natrium extraplasma Methanosarcina barkeri | internal_Species | - | - | -
MeCoM MB::Meth MB | Hydrogen Methanosarcina barkeri + Methyl-CoM Methanosarcina barkeri <-> 4 Protons extraplasma Methanosarcina barkeri + Methane Methanosarcina barkeri | internal_Species | - | - | -
ATPSynth_M_MB | 4 Protons extraplasma Methanosarcina barkeri -> Adenosintriphosphate Methanosarcina barkeri | internal_Species | - | - | -
Pro_Synth_MB | Adenosintriphosphate Methanosarcina barkeri + Glutamate Methanosarcina barkeri + 2 NADPH Methanosarcina barkeri -> Prolin Methanosarcina barkeri | internal_Species | - | - | -
Thr_Synth_MB | 2 Adenosintriphosphate Methanosarcina barkeri + Aspartate Methanosarcina barkeri + 2 NADPH Methanosarcina barkeri -> Threonin Methanosarcina barkeri | internal_Species | - | - | -
rCTP_Synth_MB | Adenosintriphosphate Methanosarcina barkeri + Glutamin Methanosarcina barkeri + UTP for RNA Synth Methanosarcina barkeri -> Glutamate Methanosarcina barkeri + CTP for RNA Synth Methanosarcina barkeri | internal_Species | - | - | -
Leu_Synth_MB | Acetyl CoA Methanosarcina barkeri + Glutamate Methanosarcina barkeri + NADPH Methanosarcina barkeri + 2 Pyruvate Methanosarcina barkeri -> 2 Carbon dioxide Methanosarcina barkeri + Leucin Methanosarcina barkeri + NADH Methanosarcina barkeri + alpha-Ketoglutarate(=Oxoglutarate) Methanosarcina barkeri | internal_Species | - | - | -
CO2 MB::AcCoA MB | Adenosintriphosphate Methanosarcina barkeri + 2 Carbon dioxide Methanosarcina barkeri + 4 Hydrogen Methanosarcina barkeri + 2 NADPH Methanosarcina barkeri -> Acetyl CoA Methanosarcina barkeri + 2 NADH Methanosarcina barkeri | internal_Species | - | - | -
Cys_Synth_MB | Acetyl CoA Methanosarcina barkeri + Sulfur(SO4) Methanosarcina barkeri + Serin Methanosarcina barkeri -> Acetate Methanosarcina barkeri + Cystein Methanosarcina barkeri | internal_Species | - | - | -
AcCoA MB::aCH3-Co(III)Fe-S MB | Acetyl CoA Methanosarcina barkeri <-> Carbon monoxide Methanosarcina barkeri + a[methyl-Co(III)corrinoidFe-Sprotein] Methanosarcina barkeri | internal_Species | - | - | -
CO MB::CO2 MB | Carbon monoxide Methanosarcina barkeri <-> Carbon dioxide Methanosarcina barkeri + Hydrogen Methanosarcina barkeri + Protons extraplasma Methanosarcina barkeri | internal_Species | - | - | -
CO2 MB::CHOMFR MB | Carbon dioxide Methanosarcina barkeri + Hydrogen Methanosarcina barkeri + 2 Protons extraplasma Methanosarcina barkeri <-> Formylmethanofuran Methanosarcina barkeri | internal_Species | - | - | -
CHOMFR MB::5CHOMPT MB | Formylmethanofuran Methanosarcina barkeri <-> 5-Formyl-tetrahydrosarcinapterin Methanosarcina barkeri | internal_Species | - | - | -
5CHOMPT MB::CHH4MPT MB | 5-Formyl-tetrahydrosarcinapterin Methanosarcina barkeri <-> 5,10methenyltetrahydrosarcinapterin Methanosarcina barkeri | internal_Species | - | - | -
CHH4MPT MB::CH2H4MPT MB | 5,10methenyltetrahydrosarcinapterin Methanosarcina barkeri + Hydrogen Methanosarcina barkeri <-> 5,10methylenetetrahydrosarcinapterin Methanosarcina barkeri | internal_Species | - | - | -
PEP MB::OxA MB | Carbon dioxide Methanosarcina barkeri + Phosphoenolpyruvate Methanosarcina barkeri -> Oxalacetate Methanosarcina barkeri | internal_Species | - | - | -
AcCoA MB::Cit MB | Acetyl CoA Methanosarcina barkeri + Oxalacetate Methanosarcina barkeri -> Citrate Methanosarcina barkeri | internal_Species | - | - | -
Cit MB::ICit MB | Citrate Methanosarcina barkeri <-> Iso-Citrate Methanosarcina barkeri | internal_Species | - | - | -
CO2 MB::CO2 EX | Carbon dioxide Methanosarcina barkeri -> Carbon dioxide exchange | internal_Species | - | - | -
CO2 DV::CO2 EX | Carbon dioxide Desulfovibrio vulgaris <-> Carbon dioxide exchange | internal_Species | - | - | -
CO2 EX::CO2 MB | Carbon dioxide exchange -> Carbon dioxide Methanosarcina barkeri | internal_Species | - | - | -
CO2 EX::CO2 MM | Carbon dioxide exchange -> Carbon dioxide Methanococcus maripaludis | internal_Species | - | - | -
Arg_Synth_MM | 4 Adenosintriphosphate Methanococcus maripaludis + Acetyl CoA Methanococcus maripaludis + Aspartate Methanococcus maripaludis + Carbon dioxide Methanococcus maripaludis + 2 Glutamate Methanococcus maripaludis + NADPH Methanococcus maripaludis + Nitrogen(NH4) Methanococcus maripaludis -> Acetate Methanococcus maripaludis + Arginin Methanococcus maripaludis + Fumarate Methanococcus maripaludis + alpha-Ketoglutarate(=Oxoglutarate) Methanococcus maripaludis | internal_Species | - | - | -
Ac MM::AcP MM | Adenosintriphosphate Methanococcus maripaludis + Acetate Methanococcus maripaludis <-> Acetyl-Phosphate Methanococcus maripaludis | internal_Species | - | - | -
AcP MM::AcCoA MM | Acetyl-Phosphate Methanococcus maripaludis <-> Acetyl CoA Methanococcus maripaludis | internal_Species | - | - | -
Cys_Synth_MM | Acetyl CoA Methanococcus maripaludis + Sulfur(SO4) Methanococcus maripaludis + Serin Methanococcus maripaludis -> Acetate Methanococcus maripaludis + Cystein Methanococcus maripaludis | internal_Species | - | - | -
Met_Synth_MM | Adenosintriphosphate Methanococcus maripaludis + Aspartate Methanococcus maripaludis + Cystein Methanococcus maripaludis + 5 10 Methylen-Tetrahydrofolat Methanococcus maripaludis + 2 NADPH Methanococcus maripaludis + Succinyl-Coenzym-A Methanococcus maripaludis -> Methionin Methanococcus maripaludis + Nitrogen(NH4) Methanococcus maripaludis + Pyruvate Methanococcus maripaludis + Succinate Methanococcus maripaludis | internal_Species | - | - | -
Prot_Synth_MM | 39.9455 Adenosintriphosphate Methanococcus maripaludis + 0.88727 Alanin Methanococcus maripaludis + 0.51091 Arginin Methanococcus maripaludis + 0.41636 Asparagin Methanococcus maripaludis + 0.41636 Aspartate Methanococcus maripaludis + 0.15818 Cystein Methanococcus maripaludis + 0.45455 Glutamin Methanococcus maripaludis + 0.45455 Glutamate Methanococcus maripaludis + 1.0582 Glycin Methanococcus maripaludis + 0.16364 Histidin Methanococcus maripaludis + 0.50182 Isoleucin Methanococcus maripaludis + 0.77818 Leucin Methanococcus maripaludis + 0.59273 Lysin Methanococcus maripaludis + 0.26546 Methionin Methanococcus maripaludis + 0.32 Phenylalanin Methanococcus maripaludis + 0.38182 Prolin Methanococcus maripaludis + 0.37273 Serin Methanococcus maripaludis + 0.43818 Threonin Methanococcus maripaludis + 0.09818 Tryptophan Methanococcus maripaludis + 0.23818 Tyrosin Methanococcus maripaludis + 0.73091 Valin Methanococcus maripaludis -> Proteins Methanococcus maripaludis | internal_Species | - | - | -
BM_Synth_MM | 0.03 DNA Methanococcus maripaludis + 0.015 Glycogen Methanococcus maripaludis + 0.015 Lipopolysacharide Methanococcus maripaludis + 0.1 Lipids Methanococcus maripaludis + 0.015 Peptidoglykane Methanococcus maripaludis + 0.64 Proteins Methanococcus maripaludis + 0.185 RNA Methanococcus maripaludis -> Biomass Methanococcus maripaludis | internal_Species | - | - | -
BM_MM | Biomass Methanococcus maripaludis -> Biomass_total | internal_Species | - | - | -
Asn_Synth_MM | 2 Adenosintriphosphate Methanococcus maripaludis + Aspartate Methanococcus maripaludis + Nitrogen(NH4) Methanococcus maripaludis -> Asparagin Methanococcus maripaludis | internal_Species | - | - | -
Gln_Synth_MM | Adenosintriphosphate Methanococcus maripaludis + Glutamate Methanococcus maripaludis + Nitrogen(NH4) Methanococcus maripaludis -> Glutamin Methanococcus maripaludis | internal_Species | - | - | -
His_Synth_MM | Adenosintriphosphate Methanococcus maripaludis + Glutamin Methanococcus maripaludis + 5-Phosphoribosyl-1-Pyrophosphate Methanococcus maripaludis -> Histidin Methanococcus maripaludis + 2 NADH Methanococcus maripaludis + alpha-Ketoglutarate(=Oxoglutarate) Methanococcus maripaludis | internal_Species | - | - | -
AcCoA MM::Pyr MM | Acetyl CoA Methanococcus maripaludis + Carbon dioxide Methanococcus maripaludis + 2 Hydrogen Methanococcus maripaludis <-> NADH Methanococcus maripaludis + Pyruvate Methanococcus maripaludis | internal_Species | - | - | -
DHAP MM::Glyc3P MM | Dihydroxyaceton-phosphate Methanococcus maripaludis + NADH Methanococcus maripaludis <-> Glycerol 3 phosphate Methanococcus maripaludis | internal_Species | - | - | -
Lip_Synth_MM | 2.8352 Adenosintriphosphate Methanococcus maripaludis + 1.4176 Glycerol 3 phosphate Methanococcus maripaludis + 1.4176 Serin Methanococcus maripaludis + 2.8352 av fatty acid Methanococcus maripaludis -> Lipids Methanococcus maripaludis | internal_Species | - | - | -
DPG MM::G3P MM | Diphosphoglycerate Methanococcus maripaludis + NADH Methanococcus maripaludis <-> Glyceraldehyde-3-phosphate Methanococcus maripaludis | internal_Species | - | - | -
G3P MM::DHAP MM | Glyceraldehyde-3-phosphate Methanococcus maripaludis <-> Dihydroxyaceton-phosphate Methanococcus maripaludis | internal_Species | - | - | -
G3P MM::F16P MM | Dihydroxyaceton-phosphate Methanococcus maripaludis + Glyceraldehyde-3-phosphate Methanococcus maripaludis <-> Fructose-1,6-bisphosphate Methanococcus maripaludis | internal_Species | - | - | -
F16P MM::F6P MM | Fructose-1,6-bisphosphate Methanococcus maripaludis -> Fructose-6-Phosphate Methanococcus maripaludis | internal_Species | - | - | -
F6P MM::G6P MM | Fructose-6-Phosphate Methanococcus maripaludis <-> Glucose-6-Phosphate Methanococcus maripaludis | internal_Species | - | - | -
ADPGlc_Synth_MM | Adenosintriphosphate Methanococcus maripaludis + Glucose-6-Phosphate Methanococcus maripaludis -> Glycogen Monomere Methanococcus maripaludis | internal_Species | - | - | -
Glyco_Synth_MM | 6.16 Glycogen Monomere Methanococcus maripaludis -> Glycogen Methanococcus maripaludis | internal_Species | - | - | -
NDPHep_Synth_MM | Adenosintriphosphate Methanococcus maripaludis + 1.5 Glucose-6-Phosphate Methanococcus maripaludis -> 4 NADPH Methanococcus maripaludis + NDP Heptose Methanococcus maripaludis | internal_Species | - | - | -
Glu_synth_MM | NADPH Methanococcus maripaludis + Nitrogen(NH4) Methanococcus maripaludis + alpha-Ketoglutarate(=Oxoglutarate) Methanococcus maripaludis -> Glutamate Methanococcus maripaludis | internal_Species | - | - | -
Ala_Synth_MM | Glutamate Methanococcus maripaludis + Pyruvate Methanococcus maripaludis -> Alanin Methanococcus maripaludis + alpha-Ketoglutarate(=Oxoglutarate) Methanococcus maripaludis | internal_Species | - | - | -
PepGly_Synth_MM | 5.52 Adenosintriphosphate Methanococcus maripaludis + 2.208 Alanin Methanococcus maripaludis + 1.104 Glutamate Methanococcus maripaludis + 1.104 UDP acetylglucosamine Methanococcus maripaludis + 1.104 UDP N acetylmuramic acid Methanococcus maripaludis + 1.104 Diaminopimelate Methanococcus maripaludis -> Peptidoglykane Methanococcus maripaludis | internal_Species | - | - | -
Asp_synth_MM | Glutamate Methanococcus maripaludis + Oxalacetate Methanococcus maripaludis -> Aspartate Methanococcus maripaludis + alpha-Ketoglutarate(=Oxoglutarate) Methanococcus maripaludis | internal_Species | - | - | -
Thr_Synth_MM | 2 Adenosintriphosphate Methanococcus maripaludis + Aspartate Methanococcus maripaludis + 2 NADPH Methanococcus maripaludis -> Threonin Methanococcus maripaludis | internal_Species | - | - | -
Ile_Synth_MM | Glutamate Methanococcus maripaludis + NADPH Methanococcus maripaludis + Pyruvate Methanococcus maripaludis + Threonin Methanococcus maripaludis -> Carbon dioxide Methanococcus maripaludis + Isoleucin Methanococcus maripaludis + Nitrogen(NH4) Methanococcus maripaludis + alpha-Ketoglutarate(=Oxoglutarate) Methanococcus maripaludis | internal_Species | - | - | -
rATP_Synth_MM | 5 Adenosintriphosphate Methanococcus maripaludis + 2 Aspartate Methanococcus maripaludis + Carbon dioxide Methanococcus maripaludis + 2 Glutamin Methanococcus maripaludis + Glycin Methanococcus maripaludis + 2 5 10 Methylen-Tetrahydrofolat Methanococcus maripaludis + 5-Phosphoribosyl-1-Pyrophosphate Methanococcus maripaludis -> 2 Fumarate Methanococcus maripaludis + 2 Glutamate Methanococcus maripaludis + NADPH Methanococcus maripaludis + ATP for RNA Synth Methanococcus maripaludis | internal_Species | - | - | -
Fum MM::Succ MM | Fumarate Methanococcus maripaludis + Ubichinon red Methanococcus maripaludis -> Succinate Methanococcus maripaludis | internal_Species | - | - | -
Succ MM::Fum MM | Succinate Methanococcus maripaludis -> Fumarate Methanococcus maripaludis + Ubichinon red Methanococcus maripaludis | internal_Species | - | - | -
Mal MM::Fum MM | Malate Methanococcus maripaludis <-> Fumarate Methanococcus maripaludis | internal_Species | - | - | -
NADHDehydro_MM | NADH Methanococcus maripaludis <-> 2 extraplasmatic protons Methanococcus maripaludis + Ubichinon red Methanococcus maripaludis | internal_Species | - | - | -
ATPSynth_MM | 3 extraplasmatic protons Methanococcus maripaludis <-> Adenosintriphosphate Methanococcus maripaludis | internal_Species | - | - | -
Pro_Synth_MM | Adenosintriphosphate Methanococcus maripaludis + Glutamate Methanococcus maripaludis + 2 NADPH Methanococcus maripaludis -> Prolin Methanococcus maripaludis | internal_Species | - | - | -
rGTP_Synth_MM | 6 Adenosintriphosphate Methanococcus maripaludis + Aspartate Methanococcus maripaludis + Carbon dioxide Methanococcus maripaludis + 3 Glutamin Methanococcus maripaludis + Glycin Methanococcus maripaludis + 2 5 10 Methylen-Tetrahydrofolat Methanococcus maripaludis + 5-Phosphoribosyl-1-Pyrophosphate Methanococcus maripaludis -> 2 Fumarate Methanococcus maripaludis + 3 Glutamate Methanococcus maripaludis + NADH Methanococcus maripaludis + NADPH Methanococcus maripaludis + GTP for RNA Synth Methanococcus maripaludis | internal_Species | - | - | -
Leu_Synth_MM | Acetyl CoA Methanococcus maripaludis + Glutamate Methanococcus maripaludis + NADPH Methanococcus maripaludis + 2 Pyruvate Methanococcus maripaludis -> 2 Carbon dioxide Methanococcus maripaludis + Leucin Methanococcus maripaludis + NADH Methanococcus maripaludis + alpha-Ketoglutarate(=Oxoglutarate) Methanococcus maripaludis | internal_Species | - | - | -
CO2 MM::CHOMFR MM | Carbon dioxide Methanococcus maripaludis + Hydrogen Methanococcus maripaludis <-> Formylmethanofuran Methanococcus maripaludis | internal_Species | - | - | -
CHOMFR MM::5CHOMPT MM | Formylmethanofuran Methanococcus maripaludis <-> 5-Formyl-tetrahydromethanopterin Methanococcus maripaludis | internal_Species | - | - | -
5CHOMPT MM::CHH4MPT MM | 5-Formyl-tetrahydromethanopterin Methanococcus maripaludis <-> 5,10methenyltetrahydromethanopterin Methanococcus maripaludis | internal_Species | - | - | -
CHH4MPT MM::CH2H4MPT MM | 5,10methenyltetrahydromethanopterin Methanococcus maripaludis + Hydrogen Methanococcus maripaludis <-> 5,10methylenetetrahydromethanopterin Methanococcus maripaludis | internal_Species | - | - | -
CH2H4MPT MM::CH3H4MPT MM | 5,10methylenetetrahydromethanopterin Methanococcus maripaludis + Hydrogen Methanococcus maripaludis <-> 5methyltetrahydromethanopterin Methanococcus maripaludis | internal_Species | - | - | -
CH3H4MPT MM::MeCoM MM | 5methyltetrahydromethanopterin Methanococcus maripaludis <-> Methyl CoenzymM Methanococcus maripaludis + 2 Natrium Ionen extraplasma Methanococcus maripaludis | internal_Species | - | - | -
MeCoM MM::Meth MM | Hydrogen Methanococcus maripaludis + Methyl CoenzymM Methanococcus maripaludis <-> Methan Methanococcus maripaludis | internal_Species | - | - | -
Meth MM::Meth EX | Methan Methanococcus maripaludis -> Methane_exchange | internal_Species | - | - | -
ATPSynth_M_MM | 4 Natrium Ionen extraplasma Methanococcus maripaludis -> Adenosintriphosphate Methanococcus maripaludis | internal_Species | - | - | -
rCTP_Synth_MM | Adenosintriphosphate Methanococcus maripaludis + Glutamin Methanococcus maripaludis + UTP for RNA Synth Methanococcus maripaludis -> Glutamate Methanococcus maripaludis + CTP for RNA Synth Methanococcus maripaludis | internal_Species | - | - | -
Phe_Synth_MM | Chorismat Methanococcus maripaludis + Glutamate Methanococcus maripaludis -> Carbon dioxide Methanococcus maripaludis + Phenylalanin Methanococcus maripaludis + alpha-Ketoglutarate(=Oxoglutarate) Methanococcus maripaludis | internal_Species | - | - | -
Form MM::AcCoA MM | Adenosintriphosphate Methanococcus maripaludis + Carbon dioxide Methanococcus maripaludis + Formate Methanococcus maripaludis + 4 Hydrogen Methanococcus maripaludis + NADPH Methanococcus maripaludis -> Acetyl CoA Methanococcus maripaludis + 2 NADH Methanococcus maripaludis | internal_Species | - | - | -
avg_FS_Synth_MM | 7.24 Adenosintriphosphate Methanococcus maripaludis + 8.24 Acetyl CoA Methanococcus maripaludis + 13.91 NADPH Methanococcus maripaludis -> av fatty acid Methanococcus maripaludis | internal_Species | - | - | -
C14_0_FS_Synth_MM | 6 Adenosintriphosphate Methanococcus maripaludis + 7 Acetyl CoA Methanococcus maripaludis + 12 NADPH Methanococcus maripaludis -> C 14:0 Fatty acid Methanococcus maripaludis | internal_Species | - | - | -